A KEGG organism pathway
Organism: Maylandia zebra (zebra mbuna) (Eukaryotes > Animals > Fishes > other Teleostei) (part 10 of 13)
Projected from a reference pathway through KEGG orthologs, so not all of it need apply to this organism.

[Further reactions]
Maltose <=> D-Glucose. Maltose + H2O <=> 2 D-Glucose (R00028, EC 3.2.1.20). Catalysed by maltase-glucoamylase: 101468872; lysosomal alpha-glucosidase: gaa, gaa2; neutral alpha-glucosidase C: ganc.
S-Adenosyl-L-homocysteine <=> S-Adenosyl-L-methionine. S-Adenosyl-L-methionine + Glycine <=> S-Adenosyl-L-homocysteine + Sarcosine (R00367, EC 2.1.1.20). Catalysed by glycine N-methyltransferase: gnmt (101484870).
6-Pyruvoyltetrahydropterin <=> 6-Lactoyl-5,6,7,8-tetrahydropterin. 6-Lactoyl-5,6,7,8-tetrahydropterin + NADP+ <=> 6-Pyruvoyltetrahydropterin + NADPH + H+ (R04285, EC 1.1.1.184, 1.1.1.21). Catalysed by aldehyde reductase: 101477205; carbonyl reductase 1: 101465189, cbr1 (101465758), 101466994, 101467487.
6-Lactoyl-5,6,7,8-tetrahydropterin <=> Tetrahydrobiopterin. Tetrahydrobiopterin + NADP+ <=> 6-Lactoyl-5,6,7,8-tetrahydropterin + NADPH + H+ (R01813, EC 1.1.1.153). Catalysed by sepiapterin reductase: spr.
Tetrahydrobiopterin <=> Dihydrobiopterin. Dihydrobiopterin + NADH + H+ <=> Tetrahydrobiopterin + NAD+ (R01793, EC 1.5.1.34). Catalysed by dihydropteridine reductase: qdpra (101471773).
7,8-Dihydrobiopterin <=> Sepiapterin. 7,8-Dihydrobiopterin + NADP+ <=> Sepiapterin + NADPH + H+ (R02975, EC 1.1.1.153, 1.1.1.184). Catalysed by sepiapterin reductase: spr; carbonyl reductase 1: 101465189, cbr1, 101466994, 101467487.
Tetrahydrobiopterin <=> Dihydrobiopterin. Dihydrobiopterin + NADPH + H+ <=> Tetrahydrobiopterin + NADP+ (R01794, EC 1.5.1.34). Catalysed by dihydropteridine reductase: qdpra.
Tetrahydrobiopterin <=> 4a-Hydroxytetrahydrobiopterin. L-Phenylalanine + Tetrahydrobiopterin + Oxygen <=> L-Tyrosine + 4a-Hydroxytetrahydrobiopterin (R07211, EC 1.14.16.1). Catalysed by phenylalanine-4-hydroxylase: pah.
4a-Hydroxytetrahydrobiopterin <=> Dihydrobiopterin. 4a-Hydroxytetrahydrobiopterin <=> Dihydrobiopterin + H2O (R04734, EC 4.2.1.96). Catalysed by 4a-hydroxytetrahydrobiopterin dehydratase: pcbd2 (101474434), pcbd1 (101475071).
Tetrahydrobiopterin <=> 4a-Hydroxytetrahydrobiopterin. L-Tyrosine + Tetrahydrobiopterin + Oxygen <=> 3,4-Dihydroxy-L-phenylalanine + 4a-Hydroxytetrahydrobiopterin (R07212, EC 1.14.16.2). Catalysed by tyrosine 3-monooxygenase: th, th2.
Tetrahydrobiopterin <=> 4a-Hydroxytetrahydrobiopterin. L-Tryptophan + Tetrahydrobiopterin + Oxygen <=> 5-Hydroxy-L-tryptophan + 4a-Hydroxytetrahydrobiopterin (R07213, EC 1.14.16.4). Catalysed by tryptophan 5-monooxygenase: tph2, 101484460, tph1a.
Tetrahydrobiopterin <=> 6-(1'-Hydroxy-2'-oxopropyl)-tetrahydropterin. Tetrahydrobiopterin + NADP+ <=> 6-(1'-Hydroxy-2'-oxopropyl)-tetrahydropterin + NADPH + H+ (R11764, EC 1.1.1.21). Catalysed by aldehyde reductase: 101477205.
6-(1'-Hydroxy-2'-oxopropyl)-tetrahydropterin <=> 6-Pyruvoyltetrahydropterin. 6-(1'-Hydroxy-2'-oxopropyl)-tetrahydropterin + NADP+ <=> 6-Pyruvoyltetrahydropterin + NADPH + H+ (R11763, EC 1.1.1.153). Catalysed by sepiapterin reductase: spr.
Tetrahydrobiopterin <=> 7,8-Dihydrobiopterin. Tetrahydrobiopterin + NADP+ <=> 7,8-Dihydrobiopterin + NADPH + H+ (R11765, EC 1.5.1.3). Catalysed by dihydrofolate reductase: zgc:153031, dhfr.
Naringenin <=> Naringenin 7-O-beta-D-glucoside. Naringenin 7-O-beta-D-glucoside + H2O <=> Naringenin + beta-D-Glucose (R13081, EC 3.2.1.21). Catalysed by beta-glucosidase: gba3.
N-Acetylneuraminate <=> N-Acetyl-D-mannosamine. N-Acetylneuraminate <=> N-Acetyl-D-mannosamine + Pyruvate (R01811, EC 4.1.3.3). Catalysed by N-acetylneuraminate lyase: npl (101470121).
Tyramine <=> 4-Hydroxyphenylacetaldehyde. Tyramine + H2O + Oxygen <=> 4-Hydroxyphenylacetaldehyde + Ammonia + Hydrogen peroxide (R02382, EC 1.4.3.21, 1.4.3.4). Catalysed by monoamine oxidase: si:ch211-127i16.2, 101484401, 106675757, 112436097, 112436098, 112436099; primary-amine oxidase: aoc2.
Very-long-chain acyl-CoA <=> Very-long-chain trans-2,3-dehydroacyl-CoA. Very-long-chain acyl-CoA + NADP+ <=> Very-long-chain trans-2,3-dehydroacyl-CoA + NADPH + H+ (R10828, EC 1.3.1.93). Catalysed by very-long-chain enoyl-CoA reductase: tecrl2a (101469805), tecra (101471785), tecrb (101483996).
1,3-Diaminopropane <=> 3-Aminopropanal. 1,3-Diaminopropane + Oxygen + H2O <=> 3-Aminopropanal + Ammonia + Hydrogen peroxide (R03139, EC 1.4.3.21). Catalysed by primary-amine oxidase: aoc2.
(S)-4-Hydroxymandelonitrile <=> Dhurrin. Dhurrin + H2O <=> (S)-4-Hydroxymandelonitrile + beta-D-Glucose (R10035, EC 3.2.1.21). Catalysed by beta-glucosidase: gba3.
Sphinganine <=> Sphinganine 1-phosphate. ATP + Sphinganine <=> ADP + Sphinganine 1-phosphate (R02976, EC 2.7.1.91). Catalysed by sphingosine kinase: sphk1, sphk2, 101483399.
Sphinganine 1-phosphate <=> Ethanolamine phosphate. Sphinganine 1-phosphate <=> Ethanolamine phosphate + Hexadecanal (R02464, EC 4.1.2.27). Catalysed by sphinganine-1-phosphate aldolase: sgpl1.
Ethanolamine phosphate <=> Acetaldehyde. Ethanolamine phosphate + H2O <=> Acetaldehyde + Ammonia + Orthophosphate (R00748, EC 4.2.3.2). Catalysed by ethanolamine-phosphate phospho-lyase: etnppl (101472558).
Sphinganine <=> Dihydroceramide. Dihydroceramide + H2O <=> Fatty acid + Sphinganine (R06518, EC 3.5.1.23). Catalysed by dihydroceramidase: acer3 (101478523); acid ceramidase: asah1b; neutral ceramidase: asah2.
Sphinganine <=> Sphinganine 1-phosphate. Sphinganine 1-phosphate + H2O <=> Sphinganine + Orthophosphate (R06520, EC 3.1.3.4). Catalysed by phospholipid phosphatase: 101465520, plpp1a, ppap2d, plpp1b, plpp2a, plpp2b, 101486446, plpp3; sphingosine-1-phosphate phosphatase 1: sgpp1b (101480011), 101484831; sphingosine-1-phosphate phosphotase 2: sgpp2 (101471415).
Phytosphingosine <=> Phytoceramide. Phytoceramide + H2O <=> Fatty acid + Phytosphingosine (R06528, EC 3.5.1.23). Catalysed by acid ceramidase: asah1b; neutral ceramidase: asah2.
N-Acylsphingosine <=> Ceramide 1-phosphate. ATP + N-Acylsphingosine <=> ADP + Ceramide 1-phosphate (R01495, EC 2.7.1.138). Catalysed by ceramide kinase: cerk (101473714), zgc:158263 (101474144), 101484257.
N-Acylsphingosine <=> Sphingosine. Acyl-CoA + Sphingosine <=> CoA + N-Acylsphingosine (R01496, EC 2.3.1.291, 2.3.1.297, 2.3.1.298, 2.3.1.299). Catalysed by sphingoid base N-stearoyltransferase: cers1; sphingoid base N-palmitoyltransferase: 101465150, cers6, cers5; very-long-chain ceramide synthase: cers2b, 101487144, cers2a, 101487795; very-long-chain ceramide synthase / ultra-long-chain ceramide synthase: cers3a, cers3b.
Sphingosine <=> Psychosine. UDP-alpha-D-galactose + Sphingosine <=> UDP + Psychosine (R01928, EC 2.4.1.47). Catalysed by ceramide galactosyltransferase: ugt8.
Sphingosine <=> Sphingosine 1-phosphate. Sphingosine 1-phosphate + H2O <=> Sphingosine + Orthophosphate (R06521, EC 3.1.3.4). Catalysed by phospholipid phosphatase: 101465520, plpp1a, ppap2d, plpp1b, plpp2a, plpp2b, 101486446, plpp3; sphingosine-1-phosphate phosphatase 1: sgpp1b, 101484831; sphingosine-1-phosphate phosphotase 2: sgpp2.
Sphingosine <=> Psychosine. Psychosine + H2O <=> D-Galactose + Sphingosine (R13179, EC 3.2.1.46). Catalysed by galactosylceramidase: galcb (101473828).
N-Acylsphingosine <=> Glucosylceramide. Glucosylceramide + H2O <=> D-Glucose + N-Acylsphingosine (R01498, EC 3.2.1.45). Catalysed by glucosylceramidase: gba1 (101470262); non-lysosomal glucosylceramidase: gba2 (101486781).
N-Acylsphingosine <=> Sphingomyelin. Sphingomyelin + H2O <=> N-Acylsphingosine + Choline phosphate (R02541, EC 3.1.4.12). Catalysed by sphingomyelin phosphodiesterase: smpd1 (101476714); sphingomyelin phosphodiesterase 2: smpd2b (101463713); sphingomyelin phosphodiesterase 3: smpd3 (101478161), smpd5 (101480148); sphingomyelin phosphodiesterase 4: smpd4 (101475070); ectonucleotide pyrophosphatase/phosphodiesterase family member 7: zgc:153896 (101468774), 101486712, enpp7.1 (112435251), 143421178.
N-Acylsphingosine <=> Galactosylceramide. Galactosylceramide + H2O <=> D-Galactose + N-Acylsphingosine (R03617, EC 3.2.1.46). Catalysed by galactosylceramidase: galcb.
Galactosylceramide <=> GM4. Galactosylceramide + N-Acetylneuraminate <=> GM4 + H2O (R04018, EC 3.2.1.18). Catalysed by sialidase-1: 101471068, 101471550; sialidase-2/3/4: 101463696, 101463992, neu4 (101484100), neu3 (101487017), 112435023.
Galactosylceramide <=> Sulfatide. Sulfatide + H2O <=> Galactosylceramide + Sulfate (R04856, EC 3.1.6.8). Catalysed by arylsulfatase A: arsa (101479152), 101479449.
N-Acylsphingosine <=> Ceramide 1-phosphate. Ceramide 1-phosphate + H2O <=> N-Acylsphingosine + Orthophosphate (R06522, EC 3.1.3.4). Catalysed by phospholipid phosphatase: 101465520, plpp1a, ppap2d, plpp1b, plpp2a, plpp2b, 101486446, plpp3; sphingosine-1-phosphate phosphatase 1: sgpp1b, 101484831; sphingosine-1-phosphate phosphotase 2: sgpp2.
N-Acylsphingosine <=> Sphingomyelin. N-Acylsphingosine + Phosphatidylcholine <=> Sphingomyelin + 1,2-Diacyl-sn-glycerol (R08969, EC 2.7.8.27). Catalysed by sphingomyelin synthase / ceramide phosphoethanolamine synthase / phosphatidylethanolamine phospholipase C: sgms1 (101466244), sgms2a (101466523), sgms2b (101471562).
S-(Hydroxymethyl)glutathione <=> S-Formylglutathione. S-(Hydroxymethyl)glutathione + NAD+ <=> S-Formylglutathione + NADH + H+ (R06983, EC 1.1.1.284). Catalysed by S-(hydroxymethyl)glutathione dehydrogenase / alcohol dehydrogenase: 101463750, 101464246, 101485457, 101485738, 101487772, 101488040.
S-Formylglutathione <=> Formate. S-Formylglutathione + H2O <=> Formate + Glutathione (R00527, EC 3.1.2.12). Catalysed by S-formylglutathione hydrolase: esd (101473475), 112434076.
(GlcNAc)2 (Man)5 (Asn)1 <=> (GlcNAc)3 (Man)5 (Asn)1. UDP-N-acetyl-D-glucosamine + G00012 <=> UDP + G00013 (R05983, EC 2.4.1.101). Catalysed by alpha-1,3-mannosyl-glycoprotein beta-1,2-N-acetylglucosaminyltransferase: mgat1b (101464977), mgat1a (101470803), 143419423.
(GalNAc)2 (GlcA)1 (S)2 <=> DWA-2. G12336 + H2O <=> DWA-2 + N-Acetylgalactosamine 4-sulfate (R07825, EC 3.2.1.35). Catalysed by hyaluronoglucosaminidase: si:dkey-72l14.3, 101470336, hyal2b, hyal3, hyal6, hyal4, spam1, hyal2a, hyal1.
Molybdoenzyme molybdenum cofactor <=> Thio-molybdenum cofactor. Molybdoenzyme molybdenum cofactor + L-Cysteine + Reduced acceptor + H+ <=> Thio-molybdenum cofactor + L-Alanine + H2O + Acceptor (R11583, EC 2.8.1.9). Catalysed by molybdenum cofactor sulfurtransferase: mocos (101482613).
Dopamine <=> 3,4-Dihydroxyphenylacetaldehyde. Dopamine + H2O + Oxygen <=> 3,4-Dihydroxyphenylacetaldehyde + Ammonia + Hydrogen peroxide (R04300, EC 1.4.3.21, 1.4.3.4). Catalysed by monoamine oxidase: si:ch211-127i16.2, 101484401, 106675757, 112436097, 112436098, 112436099; primary-amine oxidase: aoc2.
Dopamine <=> 3-Methoxytyramine. S-Adenosyl-L-methionine + Dopamine <=> S-Adenosyl-L-homocysteine + 3-Methoxytyramine (R04301, EC 2.1.1.6). Catalysed by catechol O-methyltransferase: tomt (101465298), comtb (101465732).
3-Methoxytyramine <=> 3-Methoxy-4-hydroxyphenylacetaldehyde. 3-Methoxytyramine + H2O + Oxygen <=> 3-Methoxy-4-hydroxyphenylacetaldehyde + Hydrogen peroxide + Ammonia (R04890, EC 1.4.3.4). Catalysed by monoamine oxidase: si:ch211-127i16.2, 101484401, 106675757, 112436097, 112436098, 112436099.
3-Methoxy-4-hydroxyphenylacetaldehyde <=> Homovanillate. 3-Methoxy-4-hydroxyphenylacetaldehyde + NAD+ + H2O <=> Homovanillate + NADH + H+ (R04888, EC 1.2.1.5). Catalysed by aldehyde dehydrogenase (NAD(P)+): aldh3b1, aldh3b4.
Homovanillate <=> 3,4-Dihydroxyphenylacetate. S-Adenosyl-L-methionine + 3,4-Dihydroxyphenylacetate <=> S-Adenosyl-L-homocysteine + Homovanillate (R03304, EC 2.1.1.6). Catalysed by catechol O-methyltransferase: tomt, comtb.
3-Methoxy-4-hydroxyphenylacetaldehyde <=> Homovanillate. 3-Methoxy-4-hydroxyphenylacetaldehyde + NADP+ + H2O <=> Homovanillate + NADPH + H+ (R04889, EC 1.2.1.5). Catalysed by aldehyde dehydrogenase (NAD(P)+): aldh3b1, aldh3b4.
gamma-L-Glutamyl-L-cysteine <=> 5-Oxoproline + L-Cysteine (R02743, EC 4.3.2.9). Catalysed by gamma-glutamylcyclotransferase: ggctb (101475529), ggcta (101483555).
5-Oxoproline <=> L-Glutamate. ATP + 5-Oxoproline + 2 H2O <=> ADP + Orthophosphate + L-Glutamate (R00251, EC 3.5.2.9). Catalysed by 5-oxoprolinase (ATP-hydrolysing): oplah (101475522).
Propanoate <=> Propanoyl-CoA. ATP + Propanoate + CoA <=> AMP + Diphosphate + Propanoyl-CoA (R00925, EC 6.2.1.1, 6.2.1.17). Catalysed by acetyl-CoA synthetase: acss1, acss2, acss2l, 101486165; propionyl-CoA synthetase: acss3 (101470984).
D-Tagatose 6-phosphate <=> D-Tagatose 1,6-bisphosphate. D-Tagatose 6-phosphate + ATP <=> D-Tagatose 1,6-bisphosphate + ADP (R03236, EC 2.7.1.11). Catalysed by 6-phosphofructokinase 1: pfkma, pfkpa, pfkmb, 101484184, pfkla.
D-Tagatose 6-phosphate <=> D-Tagatose 1,6-bisphosphate. CTP + D-Tagatose 6-phosphate <=> CDP + D-Tagatose 1,6-bisphosphate (R03237, EC 2.7.1.11). Catalysed by 6-phosphofructokinase 1: pfkma, pfkpa, pfkmb, 101484184, pfkla.
D-Tagatose 6-phosphate <=> D-Tagatose 1,6-bisphosphate. UTP + D-Tagatose 6-phosphate <=> UDP + D-Tagatose 1,6-bisphosphate (R03238, EC 2.7.1.11). Catalysed by 6-phosphofructokinase 1: pfkma, pfkpa, pfkmb, 101484184, pfkla.
D-Tagatose 6-phosphate <=> D-Tagatose 1,6-bisphosphate. ITP + D-Tagatose 6-phosphate <=> IDP + D-Tagatose 1,6-bisphosphate (R03239, EC 2.7.1.11). Catalysed by 6-phosphofructokinase 1: pfkma, pfkpa, pfkmb, 101484184, pfkla.
D-myo-Inositol 1,4,5-trisphosphate <=> 1D-myo-Inositol 1,4-bisphosphate. D-myo-Inositol 1,4,5-trisphosphate + H2O <=> 1D-myo-Inositol 1,4-bisphosphate + Orthophosphate (R03394, EC 3.1.3.56). Catalysed by inositol polyphosphate 5-phosphatase INPP5A: inpp5a, inpp5l; inositol polyphosphate 5-phosphatase INPP5J/K: inpp5ja, inpp5ka, inpp5kb, inpp5jb.
1D-myo-Inositol 1,4-bisphosphate <=> myo-Inositol 4-phosphate. 1D-myo-Inositol 1,4-bisphosphate + H2O <=> myo-Inositol 4-phosphate + Orthophosphate (R03393, EC 3.1.3.57). Catalysed by inositol polyphosphate 1-phosphatase: inpp1.
myo-Inositol 4-phosphate <=> myo-Inositol. myo-Inositol 4-phosphate + H2O <=> myo-Inositol + Orthophosphate (R01186, EC 3.1.3.25). Catalysed by myo-inositol-1(or 4)-monophosphatase: impa2, 101480097, 101481735, impa1.
D-myo-Inositol 1,4,5-trisphosphate <=> 1D-myo-Inositol 1,3,4,5-tetrakisphosphate. 1D-myo-Inositol 1,3,4,5-tetrakisphosphate + H2O <=> D-myo-Inositol 1,4,5-trisphosphate + Orthophosphate (R03434, EC 3.1.3.62). Catalysed by multiple inositol-polyphosphate phosphatase / 2,3-bisphosphoglycerate 3-phosphatase: 101465653, 101465958, minpp1b, 112429926.
1D-myo-Inositol 1,3,4,5-tetrakisphosphate <=> 1D-myo-Inositol 1,3,4-trisphosphate. ATP + 1D-myo-Inositol 1,3,4-trisphosphate <=> ADP + 1D-myo-Inositol 1,3,4,5-tetrakisphosphate (R03428, EC 2.7.1.159). Catalysed by inositol-1,3,4-trisphosphate 5/6-kinase / inositol-tetrakisphosphate 1-kinase: itpk1b, 101485309.
D-myo-Inositol 1,4,5-trisphosphate <=> 1D-myo-Inositol 1,4,5,6-tetrakisphosphate. ATP + D-myo-Inositol 1,4,5-trisphosphate <=> ADP + 1D-myo-Inositol 1,4,5,6-tetrakisphosphate (R05800, EC 2.7.1.151). Catalysed by inositol-polyphosphate multikinase: ipmkb.
1D-myo-Inositol 1,4,5,6-tetrakisphosphate <=> 1D-myo-Inositol 1,3,4,5,6-pentakisphosphate. ATP + 1D-myo-Inositol 1,4,5,6-tetrakisphosphate <=> ADP + 1D-myo-Inositol 1,3,4,5,6-pentakisphosphate (R05801, EC 2.7.1.151). Catalysed by inositol-polyphosphate multikinase: ipmkb.
Putrescine <=> 4-Aminobutyraldehyde. Putrescine + Oxygen + H2O <=> 4-Aminobutyraldehyde + Ammonia + Hydrogen peroxide (R01151, EC 1.4.3.22). Catalysed by diamine oxidase: aoc1.
4-Aminobutyraldehyde <=> 4-Aminobutanoate. 4-Aminobutyraldehyde + NADP+ + H2O <=> 4-Aminobutanoate + NADPH + H+ (R01986, EC 1.2.1.3). Catalysed by aldehyde dehydrogenase (NAD+): aldh2, aldh16a1, 101478333, 101478994, aldh3a2b; aldehyde dehydrogenase family 9 member A1: aldh9a1b, 101486789, 106676834; aldehyde dehydrogenase family 7 member A1: aldh7a1.
4-Aminobutyraldehyde <=> 4-Aminobutanoate. 4-Aminobutyraldehyde + NAD+ + H2O <=> 4-Aminobutanoate + NADH + H+ (R02549, EC 1.2.1.3). Catalysed by aldehyde dehydrogenase (NAD+): aldh2, aldh16a1, 101478333, 101478994, aldh3a2b; aldehyde dehydrogenase family 9 member A1: aldh9a1b, 101486789, 106676834; aldehyde dehydrogenase family 7 member A1: aldh7a1.
N-Methylputrescine <=> 1-Methylpyrrolinium. N-Methylputrescine + Oxygen + H+ <=> 1-Methylpyrrolinium + Hydrogen peroxide + Ammonia (R04027, EC 1.4.3.21). Catalysed by primary-amine oxidase: aoc2.
Putrescine <=> N-Acetylputrescine. Acetyl-CoA + Putrescine <=> CoA + N-Acetylputrescine (R01154, EC 2.3.1.57). Catalysed by diamine N-acetyltransferase: 101466839, 101467131, sat2b (101467227), 101470058, 101472334, sat2a.1 (101478256).
Spermidine <=> Spermine. S-Adenosylmethioninamine + Spermidine <=> 5'-Methylthioadenosine + Spermine (R02869, EC 2.5.1.22). Catalysed by spermine synthase: sms (101475695).
5-Hydroxy-L-tryptophan <=> 5-Hydroxy-N-formylkynurenine. 5-Hydroxy-L-tryptophan + Oxygen <=> 5-Hydroxy-N-formylkynurenine (R02702, EC 1.13.11.52). Catalysed by indoleamine 2,3-dioxygenase: ido1, 101479436.
5-Hydroxy-N-formylkynurenine <=> 5-Hydroxykynurenine. 5-Hydroxy-N-formylkynurenine + H2O <=> 5-Hydroxykynurenine + Formate (R04911, EC 3.5.1.9). Catalysed by arylformamidase: afmid.
L-Noradrenaline <=> 3,4-Dihydroxymandelaldehyde. L-Noradrenaline + H2O + Oxygen <=> 3,4-Dihydroxymandelaldehyde + Ammonia + Hydrogen peroxide (R02532, EC 1.4.3.4). Catalysed by monoamine oxidase: si:ch211-127i16.2, 101484401, 106675757, 112436097, 112436098, 112436099.
3,4-Dihydroxymandelaldehyde <=> L-Adrenaline. L-Adrenaline + H2O + Oxygen <=> 3,4-Dihydroxymandelaldehyde + Methylamine + Hydrogen peroxide (R02919, EC 1.4.3.4). Catalysed by monoamine oxidase: si:ch211-127i16.2, 101484401, 106675757, 112436097, 112436098, 112436099.
L-Adrenaline <=> L-Metanephrine. S-Adenosyl-L-methionine + L-Adrenaline <=> S-Adenosyl-L-homocysteine + L-Metanephrine (R02920, EC 2.1.1.6). Catalysed by catechol O-methyltransferase: tomt, comtb.
L-Metanephrine <=> 3-Methoxy-4-hydroxyphenylglycolaldehyde. L-Metanephrine + H2O + Oxygen <=> 3-Methoxy-4-hydroxyphenylglycolaldehyde + Hydrogen peroxide + Methylamine (R04894, EC 1.4.3.4). Catalysed by monoamine oxidase: si:ch211-127i16.2, 101484401, 106675757, 112436097, 112436098, 112436099.
3-Methoxy-4-hydroxyphenylglycolaldehyde <=> 3-Methoxy-4-hydroxymandelate. 3-Methoxy-4-hydroxyphenylglycolaldehyde + NAD+ + H2O <=> 3-Methoxy-4-hydroxymandelate + NADH + H+ (R04891, EC 1.2.1.5). Catalysed by aldehyde dehydrogenase (NAD(P)+): aldh3b1, aldh3b4.
3-Methoxy-4-hydroxyphenylglycolaldehyde <=> 3-Methoxy-4-hydroxymandelate. 3-Methoxy-4-hydroxyphenylglycolaldehyde + NADP+ + H2O <=> 3-Methoxy-4-hydroxymandelate + NADPH + H+ (R04892, EC 1.2.1.5). Catalysed by aldehyde dehydrogenase (NAD(P)+): aldh3b1, aldh3b4.
3,4-Dihydroxymandelaldehyde <=> 3,4-Dihydroxyphenylethyleneglycol. 3,4-Dihydroxyphenylethyleneglycol + NAD+ <=> 3,4-Dihydroxymandelaldehyde + NADH + H+ (R04880, EC 1.1.1.1). Catalysed by S-(hydroxymethyl)glutathione dehydrogenase / alcohol dehydrogenase: 101463750, 101464246, 101485457, 101485738, 101487772, 101488040.
3,4-Dihydroxyphenylethyleneglycol <=> 3-Methoxy-4-hydroxyphenylethyleneglycol. S-Adenosyl-L-methionine + 3,4-Dihydroxyphenylethyleneglycol <=> S-Adenosyl-L-homocysteine + 3-Methoxy-4-hydroxyphenylethyleneglycol (R04881, EC 2.1.1.6). Catalysed by catechol O-methyltransferase: tomt, comtb.
3,4-Dihydroxymandelaldehyde <=> 3,4-Dihydroxymandelate. 3,4-Dihydroxymandelaldehyde + NAD+ + H2O <=> 3,4-Dihydroxymandelate + NADH + H+ (R04882, EC 1.2.1.5). Catalysed by aldehyde dehydrogenase (NAD(P)+): aldh3b1, aldh3b4.
3,4-Dihydroxymandelate <=> 3-Methoxy-4-hydroxymandelate. S-Adenosyl-L-methionine + 3,4-Dihydroxymandelate <=> S-Adenosyl-L-homocysteine + 3-Methoxy-4-hydroxymandelate (R04887, EC 2.1.1.6). Catalysed by catechol O-methyltransferase: tomt, comtb.
3,4-Dihydroxymandelaldehyde <=> 3,4-Dihydroxymandelate. 3,4-Dihydroxymandelaldehyde + NADP+ + H2O <=> 3,4-Dihydroxymandelate + NADPH + H+ (R04883, EC 1.2.1.5). Catalysed by aldehyde dehydrogenase (NAD(P)+): aldh3b1, aldh3b4.
L-Noradrenaline <=> L-Normetanephrine. S-Adenosyl-L-methionine + L-Noradrenaline <=> S-Adenosyl-L-homocysteine + L-Normetanephrine (R02534, EC 2.1.1.6). Catalysed by catechol O-methyltransferase: tomt, comtb.
L-Normetanephrine <=> 3-Methoxy-4-hydroxyphenylglycolaldehyde. L-Normetanephrine + H2O + Oxygen <=> 3-Methoxy-4-hydroxyphenylglycolaldehyde + Ammonia + Hydrogen peroxide (R04893, EC 1.4.3.4). Catalysed by monoamine oxidase: si:ch211-127i16.2, 101484401, 106675757, 112436097, 112436098, 112436099.
L-Glutamate 5-semialdehyde <=> L-Glutamate. L-Glutamate 5-semialdehyde + NAD+ + H2O <=> L-Glutamate + NADH + H+ (R00245, EC 1.2.1.88). Catalysed by 1-pyrroline-5-carboxylate dehydrogenase: aldh4a1.
3'-Phosphoadenylyl sulfate <=> Adenylyl sulfate. 3'-Phosphoadenylyl sulfate + H2O <=> Adenylyl sulfate + Orthophosphate (R00508, EC 3.1.3.7). Catalysed by 3'(2'), 5'-bisphosphate nucleotidase: bpnt1 (101472917); Golgi-resident PAP phosphatase: bpnt2 (101483138).
D-Galactose <=> Galactitol. D-Galactose + NADH + H+ <=> Galactitol + NAD+ (R01093, EC 1.1.1.21). Catalysed by aldehyde reductase: 101477205.
D-Galactose <=> Galactitol. D-Galactose + NADPH + H+ <=> Galactitol + NADP+ (R01095, EC 1.1.1.21). Catalysed by aldehyde reductase: 101477205.
UDP-alpha-D-galactose <=> Lactose. UDP-alpha-D-galactose + D-Glucose <=> UDP + Lactose (R00503, EC 2.4.1.22). Catalysed by beta-1,4-galactosyltransferase 1: b4galt1l, 101486761; beta-1,4-galactosyltransferase 2: b4galt2, 112429855, 112432595.
Lactose <=> alpha-D-Glucose + D-Galactose. Lactose + H2O <=> alpha-D-Glucose + D-Galactose (R01678, EC 3.2.1.108, 3.2.1.23). Catalysed by lactase-phlorizin hydrolase: 101465201, 101465483; beta-galactosidase: glb1, 112435059.
Raffinose <=> Sucrose. Raffinose + H2O <=> D-Galactose + Sucrose (R01103, EC 3.2.1.22). Catalysed by alpha-galactosidase: gla (101473091).
Melibiose <=> D-Glucose. Melibiose + H2O <=> D-Galactose + D-Glucose (R01101, EC 3.2.1.22). Catalysed by alpha-galactosidase: gla.
D-Gal alpha 1->6D-Gal alpha 1->6D-Glucose <=> D-Galactose. D-Gal alpha 1->6D-Gal alpha 1->6D-Glucose + H2O <=> D-Galactose + Melibiose (R05549, EC 3.2.1.22). Catalysed by alpha-galactosidase: gla.
Raffinose <=> Stachyose. Stachyose + H2O <=> Raffinose + D-Galactose (R03634, EC 3.2.1.22). Catalysed by alpha-galactosidase: gla.
1-Alkyl-2-acylglycerol <=> 1-Alkyl-2-acylglycerophosphoethanolamine. CDP-ethanolamine + 1-Alkyl-2-acylglycerol <=> CMP + 1-Alkyl-2-acylglycerophosphoethanolamine (R06364, EC 2.7.8.1). Catalysed by ethanolaminephosphotransferase: selenoi; choline/ethanolamine phosphotransferase: cept1b.
sn-Glycerol 3-phosphate <=> Glycerone phosphate. sn-Glycerol 3-phosphate + NAD+ <=> Glycerone phosphate + NADH + H+ (R00842, EC 1.1.1.8). Catalysed by glycerol-3-phosphate dehydrogenase (NAD+): gpd1l (101470388), 101473153, gpd1 (101478751), 101484659.
sn-Glycerol 3-phosphate <=> Glycerol. ATP + Glycerol <=> ADP + sn-Glycerol 3-phosphate (R00847, EC 2.7.1.30). Catalysed by glycerol kinase: 101467730, 101471943.
sn-Glycerol 3-phosphate <=> Glycerone phosphate. sn-Glycerol 3-phosphate + FAD <=> Glycerone phosphate + FADH2 (R00848, EC 1.1.5.3). Catalysed by glycerol-3-phosphate dehydrogenase: gpd2 (101487556).
Acylglycerone phosphate <=> O-Alkylglycerone phosphate. Acylglycerone phosphate + Long-chain alcohol <=> O-Alkylglycerone phosphate + Long-chain acid anion (R04311, EC 2.5.1.26). Catalysed by alkyldihydroxyacetonephosphate synthase: agps (101468014).
1-Alkyl-2-acetyl-sn-glycerol <=> 2-Acetyl-1-alkyl-sn-glycero-3-phosphocholine. CDP-choline + 1-Alkyl-2-acetyl-sn-glycerol <=> CMP + 2-Acetyl-1-alkyl-sn-glycero-3-phosphocholine (R04321, EC 2.7.8.2). Catalysed by diacylglycerol cholinephosphotransferase: chpt1; choline/ethanolamine phosphotransferase: cept1b.
2-Acetyl-1-alkyl-sn-glycero-3-phosphocholine <=> 1-Organyl-2-lyso-sn-glycero-3-phosphocholine. Acetyl-CoA + 1-Organyl-2-lyso-sn-glycero-3-phosphocholine <=> CoA + 2-Acetyl-1-alkyl-sn-glycero-3-phosphocholine (R03437, EC 2.3.1.67). Catalysed by lysophosphatidylcholine acyltransferase / lyso-PAF acetyltransferase: lpcat2 (101472375), 101475100, lpcat1 (101478534); lysophospholipid acyltransferase: lpcat4 (101463770), 101487696.
1-Organyl-2-lyso-sn-glycero-3-phosphocholine <=> 1-Radyl-2-acyl-sn-glycero-3-phosphocholine. Acyl-CoA + 1-Organyl-2-lyso-sn-glycero-3-phosphocholine <=> CoA + 1-Radyl-2-acyl-sn-glycero-3-phosphocholine (R03438, EC 2.3.1.23). Catalysed by lysophosphatidylcholine acyltransferase / lyso-PAF acetyltransferase: lpcat2, 101475100, lpcat1.
1-Organyl-2-lyso-sn-glycero-3-phosphocholine <=> 1-Radyl-2-acyl-sn-glycero-3-phosphocholine. 1-Radyl-2-acyl-sn-glycero-3-phosphocholine + H2O <=> 1-Organyl-2-lyso-sn-glycero-3-phosphocholine + Carboxylate (R07387, EC 3.1.1.4). Catalysed by secretory phospholipase A2: 101465303, pla2g1b, 101471298, 101473775, pla2g12b, pla2g3, proca1, pla2g10, pla2g12a; phospholipase B1, membrane-associated: 101470269, 101470994, plb1; cytosolic phospholipase A2: 101466951, 101477336, pla2g4ab; calcium-independent phospholipase A2: pla2g6; HRAS-like suppressor 3: 101477478, 101484568, 105940583.
2-Acetyl-1-alkyl-sn-glycero-3-phosphocholine <=> 1-Organyl-2-lyso-sn-glycero-3-phosphocholine. 2-Acetyl-1-alkyl-sn-glycero-3-phosphocholine + H2O <=> 1-Organyl-2-lyso-sn-glycero-3-phosphocholine + Acetate (R04452, EC 3.1.1.47). Catalysed by platelet-activating factor acetylhydrolase: pla2g7 (101469036); platelet-activating factor acetylhydrolase IB subunit alpha: 101473999, 101475205; platelet-activating factor acetylhydrolase IB subunit beta/gamma: pafah1b3 (101480291), pafah1b2 (101484125).
1,2-Diacyl-sn-glycerol <=> Phosphatidate. ATP + 1,2-Diacyl-sn-glycerol <=> ADP + Phosphatidate (R02240, EC 2.7.1.107). Catalysed by diacylglycerol kinase (ATP): si:dkey-172j4.3 (101468909), dgkb (101471019), dgke (101476650), dgkg (101478098), dgki (101479714), dgkh (101480955), 101483724, dgkzb (101484485), dgkaa (101486636), dgkq (101486786), dgkd (101486869), dgkab (101487901).
N-Acetyl-D-glucosamine 6-phosphate <=> D-Glucosamine 6-phosphate. N-Acetyl-D-glucosamine 6-phosphate + H2O <=> D-Glucosamine 6-phosphate + Acetate (R02059, EC 3.5.1.25). Catalysed by N-acetylglucosamine-6-phosphate deacetylase: amdhd2 (101479554).
cis-4-Hydroxy-D-proline <=> 1-Pyrroline-4-hydroxy-2-carboxylate. cis-4-Hydroxy-D-proline + Oxygen <=> 1-Pyrroline-4-hydroxy-2-carboxylate + Hydrogen peroxide (R04221, EC 1.4.3.3). Catalysed by D-amino-acid oxidase: dao.
3-(Methylthio)propanoate <=> 1,2-Dihydroxy-5-(methylthio)pent-1-en-3-one. 1,2-Dihydroxy-5-(methylthio)pent-1-en-3-one + Oxygen <=> 3-(Methylthio)propanoate + Formate + CO (R07363, EC 1.13.11.53). Catalysed by 1,2-dihydroxy-3-keto-5-methylthiopentene dioxygenase: adi1.
Ethylene oxide <=> Ethylene glycol. Ethylene oxide + H2O <=> Ethylene glycol (R05842, EC 3.3.2.10). Catalysed by soluble epoxide hydrolase / lipid-phosphate phosphatase: ephx2 (101483599).
Phytic acid <=> 1-Diphosinositol pentakisphosphate. ATP + Phytic acid <=> ADP + 1-Diphosinositol pentakisphosphate (R05799, EC 2.7.4.24). Catalysed by inositol-hexakisphosphate/diphosphoinositol-pentakisphosphate 1-kinase: ppip5k1b (101466386), ppip5k1a (101472009).
1-Diphosinositol pentakisphosphate <=> 1D-myo-Inositol 1,5-bis(diphosphate) 2,3,4,6-tetrakisphosphate. ATP + 1-Diphosinositol pentakisphosphate <=> ADP + 1D-myo-Inositol 1,5-bis(diphosphate) 2,3,4,6-tetrakisphosphate (R10548, EC 2.7.4.21). Catalysed by inositol-hexakisphosphate 5-kinase: ip6k2b (101465142), 101467056, ip6k1 (101467562).
Phytic acid <=> 5-PP-InsP5. ATP + Phytic acid <=> ADP + 5-PP-InsP5 (R09087, EC 2.7.4.21). Catalysed by inositol-hexakisphosphate 5-kinase: ip6k2b, 101467056, ip6k1.
5-PP-InsP5 <=> 1D-myo-Inositol 1,5-bis(diphosphate) 2,3,4,6-tetrakisphosphate. ATP + 5-PP-InsP5 <=> ADP + 1D-myo-Inositol 1,5-bis(diphosphate) 2,3,4,6-tetrakisphosphate (R08964, EC 2.7.4.24). Catalysed by inositol-hexakisphosphate/diphosphoinositol-pentakisphosphate 1-kinase: ppip5k1b, ppip5k1a.
Calcidiol <=> Secalciferol. Calcidiol + 2 Reduced adrenal ferredoxin + 2 H+ + Oxygen <=> Secalciferol + 2 Oxidized adrenal ferredoxin + H2O (R09516, EC 1.14.15.16). Catalysed by vitamin D3 24-hydroxylase: cyp24a1 (101475325).
Calcitriol <=> Calcitetrol. Calcitriol + 2 Reduced adrenal ferredoxin + 2 H+ + Oxygen <=> Calcitetrol + 2 Oxidized adrenal ferredoxin + H2O (R09515, EC 1.14.15.16). Catalysed by vitamin D3 24-hydroxylase: cyp24a1.
1-Acylglycerol <=> 1-Acyl-sn-glycerol 3-phosphate. ATP + 1-Acylglycerol <=> ADP + 1-Acyl-sn-glycerol 3-phosphate (R02757, EC 2.7.1.94). Catalysed by acylglycerol kinase: agk (101476009).
1-Acylglycerol <=> 1,2-Diacyl-sn-glycerol. Acyl-CoA + 1-Acylglycerol <=> CoA + 1,2-Diacyl-sn-glycerol (R03755, EC 2.3.1.22). Catalysed by 2-acylglycerol O-acyltransferase 2: mogat3a (101474401), mogat2 (101485302).
1-Acylglycerol <=> 1,2-Diacyl-sn-glycerol. 2,3-Dehydroacyl-CoA + 1-Acylglycerol <=> CoA + 1,2-Diacyl-sn-glycerol (R03756, EC 2.3.1.22). Catalysed by 2-acylglycerol O-acyltransferase 2: mogat3a, mogat2.
Lactosylceramide <=> Globotriaosylceramide. H2O + Globotriaosylceramide <=> D-Galactose + Lactosylceramide (R05961, EC 3.2.1.22). Catalysed by alpha-galactosidase: gla.
Globotriaosylceramide <=> Globoside. H2O + Globoside <=> N-Acetyl-D-galactosamine + Globotriaosylceramide (R05963, EC 3.2.1.52). Catalysed by hexosaminidase: hexa, hexb.
Galactosylgloboside <=> Monosialylgalactosylgloboside. CMP-N-acetylneuraminate + Galactosylgloboside <=> CMP + Monosialylgalactosylgloboside (R05967, EC 2.4.3.2). Catalysed by beta-galactoside alpha-2,3-sialyltransferase (sialyltransferase 4A): 101464078; beta-galactoside alpha-2,3-sialyltransferase (sialyltransferase 4B): st3gal2.
Monosialylgalactosylgloboside <=> V3(NeuAc)2-Gb5Cer. Monosialylgalactosylgloboside + CMP-N-acetylneuraminate <=> V3(NeuAc)2-Gb5Cer + CMP (R13175, EC 2.4.3.8). Catalysed by alpha-N-acetylneuraminate alpha-2,8-sialyltransferase (sialyltransferase 8A): st8sia1.
Lactosylceramide <=> iGb3-Cer. UDP-D-galactose + Lactosylceramide <=> UDP + iGb3-Cer (R11320, EC 2.4.1.87). Catalysed by alpha-1,3-galactosyltransferase 2: a3galt2 (101476245).
GM3 <=> GM2. UDP-N-acetyl-D-galactosamine + GM3 <=> UDP + GM2 (R05939, EC 2.4.1.92). Catalysed by (N-Acetylneuraminyl)-galactosylglucosylceramide N-acetylgalactosaminyltransferase: b4galnt1b (101478170), b4galnt1a (101483501), 112434815.
GM2 <=> GM1. UDP-D-galactose + GM2 <=> UDP + GM1 (R05941, EC 2.4.1.62). Catalysed by ganglioside galactosyltransferase: b3galt4 (101480560).
GM1 <=> GD1a. CMP-N-acetylneuraminate + GM1 <=> CMP + GD1a (R05942, EC 2.4.3.2). Catalysed by beta-galactoside alpha-2,3-sialyltransferase (sialyltransferase 4A): 101464078; beta-galactoside alpha-2,3-sialyltransferase (sialyltransferase 4B): st3gal2.

The pathway described above: Metabolic pathways - Maylandia zebra (zebra mbuna)
KEGG pathway mze01100
